Peptide metabolism in Roseburia intestinalis L1-82
Subsystem of AGORA 1.03 Roseburia intestinalis L1-82, a genome-scale metabolic model of Roseburia intestinalis L1-82. It holds 18 reactions and 3 genes.

1. Hydrolysis of L-alanyl-L-aspartate
   L-alanyl-L-aspartate + H2O <-> L-alanine + L-aspartate(1-)  (cytosol)
   Genes: 536231.5.peg.1122 or 536231.5.peg.2407 or 536231.5.peg.834

2. Hydrolysis of L-alanyl-L-glutamine
   L-alanyl-L-glutamine + H2O <-> L-alanine + L-glutamine  (cytosol)
   Genes: 536231.5.peg.1122 or 536231.5.peg.2407 or 536231.5.peg.834

3. Hydrolysis of L-alanyl-L-glutamate
   L-alanyl-L-glutamate + H2O <-> L-alanine + L-glutamate(1-)  (cytosol)
   Genes: 536231.5.peg.1122 or 536231.5.peg.2407 or 536231.5.peg.834

4. Hydrolysis of L-alanylglycine
   L-alanylglycine + H2O <-> L-alanine + Glycine  (cytosol)
   Genes: 536231.5.peg.1122 or 536231.5.peg.2407 or 536231.5.peg.834

5. Hydrolysis of L-alanyl-L-histidine
   L-alanyl-L-histidine + H2O <-> L-alanine + L-histidine  (cytosol)
   Genes: 536231.5.peg.1122 or 536231.5.peg.2407 or 536231.5.peg.834

6. Hydrolysis of L-alanyl-L-leucine
   L-alanyl-L-leucine + H2O <-> L-alanine + L-leucine  (cytosol)
   Genes: 536231.5.peg.1122 or 536231.5.peg.2407 or 536231.5.peg.834

7. Hydrolysis of L-alanyl-L-threonine
   L-alanyl-L-threonine + H2O <-> L-alanine + L-threonine  (cytosol)
   Genes: 536231.5.peg.1122 or 536231.5.peg.2407 or 536231.5.peg.834

8. Hydrolysis of L-methionyl-L-alanine
   H2O + L-methionyl-L-alanine <-> L-alanine + L-methionine  (cytosol)
   Genes: 536231.5.peg.1122 or 536231.5.peg.2407 or 536231.5.peg.834

9. Hydrolysis of Glycyl-L-methionine
   Glycyl-L-methionine + H2O <-> Glycine + L-methionine  (cytosol)
   Genes: 536231.5.peg.1122 or 536231.5.peg.2407 or 536231.5.peg.834

10. Hydrolysis of Glycyl-L-asparagine
   Glycyl-L-asparagine + H2O <-> L-asparagine + Glycine  (cytosol)
   Genes: 536231.5.peg.1122 or 536231.5.peg.2407 or 536231.5.peg.834

11. Hydrolysis of Glycyl-L-aspartate
   Glycyl-L-aspartate + H2O <-> L-aspartate(1-) + Glycine  (cytosol)
   Genes: 536231.5.peg.1122 or 536231.5.peg.2407 or 536231.5.peg.834

12. Hydrolysis of Glycyl-L-glutamine
   Glycyl-L-glutamine + H2O <-> L-glutamine + Glycine  (cytosol)
   Genes: 536231.5.peg.1122 or 536231.5.peg.2407 or 536231.5.peg.834

13. Hydrolysis of Glycyl-L-glutamate
   Glycyl-L-glutamate + H2O <-> L-glutamate(1-) + Glycine  (cytosol)
   Genes: 536231.5.peg.1122 or 536231.5.peg.2407 or 536231.5.peg.834

14. Hydrolysis of Glycylleucine, EC 3.4.11.2
   Glycylleucine + H2O <-> Glycine + L-leucine  (cytosol)
   Genes: 536231.5.peg.1122 or 536231.5.peg.2407 or 536231.5.peg.834

15. Hydrolysis of Glycylphenylalanine, EC 3.4.11.2, 3.4.13
   Glycylphenylalanine + H2O <-> Glycine + L-phenylalanine  (cytosol)
   Genes: 536231.5.peg.1122 or 536231.5.peg.2407 or 536231.5.peg.834

16. Hydrolysis of Prolylglycine, EC 3.4.13.18
   Glycylproline + H2O <-> Glycine + L-proline  (cytosol)
   Genes: 536231.5.peg.1122 or 536231.5.peg.2407 or 536231.5.peg.834

17. Hydrolysis of Glycyl-L-tyrosine
   Glycyl-L-tyrosine + H2O <-> Glycine + L-tyrosine  (cytosol)
   Genes: 536231.5.peg.1122 or 536231.5.peg.2407 or 536231.5.peg.834

18. Gly-Cys aminopeptidase
   Gly-Cys + H2O -> L-cysteine + Glycine  (cytosol)
   Genes: 536231.5.peg.1122 or 536231.5.peg.2407 or 536231.5.peg.834